Results_151012_ethanol_0.25_iMM904_NADcorrected_1127_FTHFLm_YPEtoh_g_m_n_c (tlawrence3/Tasmanian-Devil): Glutamate metabolism
Organism: Saccharomyces cerevisiae S288C
7 reactions and 7 genes.
The model file names no subsystems; reactions are grouped by the subsystem or pathway that their identifiers have in BiGG, VMH, KEGG or MetaCyc, so a group may be only a fragment of its pathway.

reaction | equation | compartment | EC | gene rule | PMID
R_P5CDm: 1 pyrroline 5 carboxylate dehydrogenase  mitochondrial | 1 Pyrroline 5 carboxylate -> L_Glutamate | mitochondrion | 1.2.1.88, 1.5.1.12 | - | -
R_CHTNS: Chitin synthase | UDP N acetyl D galactosamine -> Chitin monomer + UMP | cytosol | - | CHS1 or CHS2 or CHS3 | -
R_UDPACGLP: UDP N acetylglucosamine diphosphorylase | N Acetyl D glucosamine 1 phosphate + UMP <-> UDP N acetyl D galactosamine | cytosol | 2.7.7.23 | QRI1 | -
R_GLNS: Glutamine synthetase | L_Glutamate -> L_Glutamine | cytosol | 6.3.1.2 | GLN1 | -
R_GLUN: Glutaminase | L_Glutamine -> L_Glutamate | cytosol | 1.4.1.13, 1.4.7.1, 3.5.1.2 | - | -
R_GLUDC: Glutamate Decarboxylase | L_Glutamate -> 4_Aminobutanoate + CO2 | cytosol | 4.1.1.15 | GAD1 | -
R_GLUDxi: Glutamate dehydrogenase  NAD | L_Glutamate -> 2_Oxoglutarate | cytosol | 1.4.1.2, 1.4.1.3, 1.4.1.4 | GDH2 | -